Pathway: Metabolic pathways - Geobacillus sp. C56-T3 (part 1 of 8)
KEGG pathway gct01100
Organism: Geobacillus sp. C56-T3 (Prokaryotes > Bacteria > Bacilli > Geobacillus)
Projected from a reference pathway through KEGG orthologs, so not all of it need apply to this organism.
Class: Pathway map

Fatty acid biosynthesis, elongation (module M00083, complete in this genome)
Step 1: Acetyl-[acyl-carrier protein] + Malonyl-[acyl-carrier protein] <=> Acetoacetyl-[acp]. Acetyl-[acyl-carrier protein] + Malonyl-[acyl-carrier protein] <=> Acetoacetyl-[acp] + CO2 + Acyl-carrier protein (R04355, EC 2.3.1.179). Catalysed by 3-oxoacyl-[acyl-carrier-protein] synthase II: GC56T3_2739.
Step 2: Acetoacetyl-[acp] <=> (3R)-3-Hydroxybutanoyl-[acyl-carrier protein]. (3R)-3-Hydroxybutanoyl-[acyl-carrier protein] + NADP+ <=> Acetoacetyl-[acp] + NADPH + H+ (R04533, EC 1.1.1.100). Catalysed by 3-oxoacyl-[acyl-carrier protein] reductase: GC56T3_0714, GC56T3_0740, GC56T3_1856, GC56T3_2264, GC56T3_2363, GC56T3_2546.
Step 3: (3R)-3-Hydroxybutanoyl-[acyl-carrier protein] <=> But-2-enoyl-[acyl-carrier protein]. (3R)-3-Hydroxybutanoyl-[acyl-carrier protein] <=> But-2-enoyl-[acyl-carrier protein] + H2O (R04428, EC 4.2.1.59). Catalysed by 3-hydroxyacyl-[acyl-carrier-protein] dehydratase: GC56T3_3317.
Step 4: But-2-enoyl-[acyl-carrier protein] <=> Butyryl-[acp]. Butyryl-[acp] + NAD+ <=> But-2-enoyl-[acyl-carrier protein] + NADH + H+ (R04429, EC 1.3.1.9). Catalysed by enoyl-[acyl-carrier protein] reductase I: GC56T3_2710. Alternatively: Butyryl-[acp] + NADP+ <=> But-2-enoyl-[acyl-carrier protein] + NADPH + H+ (R04430, EC 1.3.1.10, 1.3.1.104). Catalysed by enoyl-[acyl-carrier protein] reductase I: GC56T3_2710; enoyl-[acyl-carrier protein] reductase III: GC56T3_3006.
Step 5: Butyryl-[acp] + Malonyl-[acyl-carrier protein] <=> 3-Oxohexanoyl-[acp]. Butyryl-[acp] + Malonyl-[acyl-carrier protein] <=> 3-Oxohexanoyl-[acp] + CO2 + Acyl-carrier protein (R04952, EC 2.3.1.179). Catalysed by 3-oxoacyl-[acyl-carrier-protein] synthase II: GC56T3_2739.
Step 6: 3-Oxohexanoyl-[acp] <=> (3R)-3-Hydroxyhexanoyl-[acyl-carrier protein]. (3R)-3-Hydroxyhexanoyl-[acyl-carrier protein] + NADP+ <=> 3-Oxohexanoyl-[acp] + NADPH + H+ (R04953, EC 1.1.1.100). Catalysed by 3-oxoacyl-[acyl-carrier protein] reductase: GC56T3_0714, GC56T3_0740, GC56T3_1856, GC56T3_2264, GC56T3_2363, GC56T3_2546.
Step 7: (3R)-3-Hydroxyhexanoyl-[acyl-carrier protein] <=> trans-Hex-2-enoyl-[acp]. (3R)-3-Hydroxyhexanoyl-[acyl-carrier protein] <=> trans-Hex-2-enoyl-[acp] + H2O (R04954, EC 4.2.1.59). Catalysed by 3-hydroxyacyl-[acyl-carrier-protein] dehydratase: GC56T3_3317.
Step 8: trans-Hex-2-enoyl-[acp] <=> Hexanoyl-[acp]. Hexanoyl-[acp] + NAD+ <=> trans-Hex-2-enoyl-[acp] + NADH + H+ (R04955, EC 1.3.1.9). Catalysed by enoyl-[acyl-carrier protein] reductase I: GC56T3_2710. Alternatively: Hexanoyl-[acp] + NADP+ <=> trans-Hex-2-enoyl-[acp] + NADPH + H+ (R04956, EC 1.3.1.10, 1.3.1.104). Catalysed by enoyl-[acyl-carrier protein] reductase I: GC56T3_2710; enoyl-[acyl-carrier protein] reductase III: GC56T3_3006.
Step 9: Hexanoyl-[acp] + Malonyl-[acyl-carrier protein] <=> 3-Oxooctanoyl-[acp]. Hexanoyl-[acp] + Malonyl-[acyl-carrier protein] <=> 3-Oxooctanoyl-[acp] + CO2 + Acyl-carrier protein (R04957, EC 2.3.1.179). Catalysed by 3-oxoacyl-[acyl-carrier-protein] synthase II: GC56T3_2739.
Step 10: 3-Oxooctanoyl-[acp] <=> (3R)-3-Hydroxyoctanoyl-[acyl-carrier protein]. (3R)-3-Hydroxyoctanoyl-[acyl-carrier protein] + NADP+ <=> 3-Oxooctanoyl-[acp] + NADPH + H+ (R04536, EC 1.1.1.100). Catalysed by 3-oxoacyl-[acyl-carrier protein] reductase: GC56T3_0714, GC56T3_0740, GC56T3_1856, GC56T3_2264, GC56T3_2363, GC56T3_2546.
Step 11: (3R)-3-Hydroxyoctanoyl-[acyl-carrier protein] <=> trans-Oct-2-enoyl-[acp]. (3R)-3-Hydroxyoctanoyl-[acyl-carrier protein] <=> trans-Oct-2-enoyl-[acp] + H2O (R04537, EC 4.2.1.59). Catalysed by 3-hydroxyacyl-[acyl-carrier-protein] dehydratase: GC56T3_3317.
Step 12: trans-Oct-2-enoyl-[acp] <=> Octanoyl-[acp]. Octanoyl-[acp] + NAD+ <=> trans-Oct-2-enoyl-[acp] + NADH + H+ (R04958, EC 1.3.1.9). Catalysed by enoyl-[acyl-carrier protein] reductase I: GC56T3_2710. Alternatively: Octanoyl-[acp] + NADP+ <=> trans-Oct-2-enoyl-[acp] + NADPH + H+ (R04959, EC 1.3.1.10, 1.3.1.104). Catalysed by enoyl-[acyl-carrier protein] reductase I: GC56T3_2710; enoyl-[acyl-carrier protein] reductase III: GC56T3_3006.
Step 13: Octanoyl-[acp] + Malonyl-[acyl-carrier protein] <=> 3-Oxodecanoyl-[acp]. Octanoyl-[acp] + Malonyl-[acyl-carrier protein] <=> 3-Oxodecanoyl-[acp] + CO2 + Acyl-carrier protein (R04960, EC 2.3.1.179). Catalysed by 3-oxoacyl-[acyl-carrier-protein] synthase II: GC56T3_2739.
Step 14: 3-Oxodecanoyl-[acp] <=> (3R)-3-Hydroxydecanoyl-[acyl-carrier protein]. (3R)-3-Hydroxydecanoyl-[acyl-carrier protein] + NADP+ <=> 3-Oxodecanoyl-[acp] + NADPH (R04534, EC 1.1.1.100). Catalysed by 3-oxoacyl-[acyl-carrier protein] reductase: GC56T3_0714, GC56T3_0740, GC56T3_1856, GC56T3_2264, GC56T3_2363, GC56T3_2546.
Step 15: (3R)-3-Hydroxydecanoyl-[acyl-carrier protein] <=> trans-Dec-2-enoyl-[acp]. (3R)-3-Hydroxydecanoyl-[acyl-carrier protein] <=> trans-Dec-2-enoyl-[acp] + H2O (R04535, EC 4.2.1.59). Catalysed by 3-hydroxyacyl-[acyl-carrier-protein] dehydratase: GC56T3_3317.
Step 16: trans-Dec-2-enoyl-[acp] <=> Decanoyl-[acp]. Decanoyl-[acp] + NAD+ <=> trans-Dec-2-enoyl-[acp] + NADH + H+ (R04961, EC 1.3.1.9). Catalysed by enoyl-[acyl-carrier protein] reductase I: GC56T3_2710. Alternatively: Decanoyl-[acp] + NADP+ <=> trans-Dec-2-enoyl-[acp] + NADPH + H+ (R04962, EC 1.3.1.10, 1.3.1.104). Catalysed by enoyl-[acyl-carrier protein] reductase I: GC56T3_2710; enoyl-[acyl-carrier protein] reductase III: GC56T3_3006.
Step 17: Decanoyl-[acp] + Malonyl-[acyl-carrier protein] <=> 3-Oxododecanoyl-[acp]. Decanoyl-[acp] + Malonyl-[acyl-carrier protein] <=> 3-Oxododecanoyl-[acp] + CO2 + Acyl-carrier protein (R04963, EC 2.3.1.179). Catalysed by 3-oxoacyl-[acyl-carrier-protein] synthase II: GC56T3_2739.
Step 18: 3-Oxododecanoyl-[acp] <=> (3R)-3-Hydroxydodecanoyl-[acyl-carrier protein]. (3R)-3-Hydroxydodecanoyl-[acyl-carrier protein] + NADP+ <=> 3-Oxododecanoyl-[acp] + NADPH + H+ (R04964, EC 1.1.1.100). Catalysed by 3-oxoacyl-[acyl-carrier protein] reductase: GC56T3_0714, GC56T3_0740, GC56T3_1856, GC56T3_2264, GC56T3_2363, GC56T3_2546.
Step 19: (3R)-3-Hydroxydodecanoyl-[acyl-carrier protein] <=> trans-Dodec-2-enoyl-[acp]. (3R)-3-Hydroxydodecanoyl-[acyl-carrier protein] <=> trans-Dodec-2-enoyl-[acp] + H2O (R04965, EC 4.2.1.59). Catalysed by 3-hydroxyacyl-[acyl-carrier-protein] dehydratase: GC56T3_3317.
Step 20: trans-Dodec-2-enoyl-[acp] <=> Dodecanoyl-[acyl-carrier protein]. Dodecanoyl-[acyl-carrier protein] + NAD+ <=> trans-Dodec-2-enoyl-[acp] + NADH + H+ (R04724, EC 1.3.1.9). Catalysed by enoyl-[acyl-carrier protein] reductase I: GC56T3_2710. Alternatively: Dodecanoyl-[acyl-carrier protein] + NADP+ <=> trans-Dodec-2-enoyl-[acp] + NADPH + H+ (R04725, EC 1.3.1.10, 1.3.1.104). Catalysed by enoyl-[acyl-carrier protein] reductase I: GC56T3_2710; enoyl-[acyl-carrier protein] reductase III: GC56T3_3006.
Step 21: Dodecanoyl-[acyl-carrier protein] + Malonyl-[acyl-carrier protein] <=> 3-Oxotetradecanoyl-[acp]. Dodecanoyl-[acyl-carrier protein] + Malonyl-[acyl-carrier protein] <=> 3-Oxotetradecanoyl-[acp] + CO2 + Acyl-carrier protein (R04726, EC 2.3.1.179). Catalysed by 3-oxoacyl-[acyl-carrier-protein] synthase II: GC56T3_2739.
Step 22: 3-Oxotetradecanoyl-[acp] <=> (3R)-3-Hydroxytetradecanoyl-[acyl-carrier protein]. (3R)-3-Hydroxytetradecanoyl-[acyl-carrier protein] + NADP+ <=> 3-Oxotetradecanoyl-[acp] + NADPH + H+ (R04566, EC 1.1.1.100). Catalysed by 3-oxoacyl-[acyl-carrier protein] reductase: GC56T3_0714, GC56T3_0740, GC56T3_1856, GC56T3_2264, GC56T3_2363, GC56T3_2546.
Step 23: (3R)-3-Hydroxytetradecanoyl-[acyl-carrier protein] <=> trans-Tetradec-2-enoyl-[acp]. (3R)-3-Hydroxytetradecanoyl-[acyl-carrier protein] <=> trans-Tetradec-2-enoyl-[acp] + H2O (R04568, EC 4.2.1.59). Catalysed by 3-hydroxyacyl-[acyl-carrier-protein] dehydratase: GC56T3_3317.
Step 24: trans-Tetradec-2-enoyl-[acp] <=> Tetradecanoyl-[acp]. Tetradecanoyl-[acp] + NAD+ <=> trans-Tetradec-2-enoyl-[acp] + NADH + H+ (R04966, EC 1.3.1.9). Catalysed by enoyl-[acyl-carrier protein] reductase I: GC56T3_2710. Alternatively: Tetradecanoyl-[acp] + NADP+ <=> trans-Tetradec-2-enoyl-[acp] + NADPH + H+ (R04967, EC 1.3.1.10, 1.3.1.104). Catalysed by enoyl-[acyl-carrier protein] reductase I: GC56T3_2710; enoyl-[acyl-carrier protein] reductase III: GC56T3_3006.
Step 25: Tetradecanoyl-[acp] + Malonyl-[acyl-carrier protein] <=> 3-Oxohexadecanoyl-[acp]. Tetradecanoyl-[acp] + Malonyl-[acyl-carrier protein] <=> 3-Oxohexadecanoyl-[acp] + CO2 + Acyl-carrier protein (R04968, EC 2.3.1.179). Catalysed by 3-oxoacyl-[acyl-carrier-protein] synthase II: GC56T3_2739.
Step 26: 3-Oxohexadecanoyl-[acp] <=> (3R)-3-Hydroxypalmitoyl-[acyl-carrier protein]. (3R)-3-Hydroxypalmitoyl-[acyl-carrier protein] + NADP+ <=> 3-Oxohexadecanoyl-[acp] + NADPH + H+ (R04543, EC 1.1.1.100). Catalysed by 3-oxoacyl-[acyl-carrier protein] reductase: GC56T3_0714, GC56T3_0740, GC56T3_1856, GC56T3_2264, GC56T3_2363, GC56T3_2546.
Step 27: (3R)-3-Hydroxypalmitoyl-[acyl-carrier protein] <=> trans-Hexadec-2-enoyl-[acp]. (3R)-3-Hydroxypalmitoyl-[acyl-carrier protein] <=> trans-Hexadec-2-enoyl-[acp] + H2O (R04544, EC 4.2.1.59). Catalysed by 3-hydroxyacyl-[acyl-carrier-protein] dehydratase: GC56T3_3317.
Step 28: trans-Hexadec-2-enoyl-[acp] <=> Hexadecanoyl-[acp]. Hexadecanoyl-[acp] + NAD+ <=> trans-Hexadec-2-enoyl-[acp] + NADH + H+ (R04969, EC 1.3.1.9). Catalysed by enoyl-[acyl-carrier protein] reductase I: GC56T3_2710. Alternatively: Hexadecanoyl-[acp] + NADP+ <=> trans-Hexadec-2-enoyl-[acp] + NADPH + H+ (R04970, EC 1.3.1.10, 1.3.1.104). Catalysed by enoyl-[acyl-carrier protein] reductase I: GC56T3_2710; enoyl-[acyl-carrier protein] reductase III: GC56T3_3006.

beta-Oxidation (module M00087, complete in this genome)
Step 1: Palmitoyl-CoA <=> trans-Hexadec-2-enoyl-CoA. Palmitoyl-CoA + FAD <=> trans-Hexadec-2-enoyl-CoA + FADH2 (R01279, EC 1.3.8.7). Catalysed by acyl-CoA dehydrogenase: GC56T3_0712, GC56T3_1857, GC56T3_2235, GC56T3_2544.
Step 2: trans-Hexadec-2-enoyl-CoA <=> (S)-3-Hydroxyhexadecanoyl-CoA. (S)-3-Hydroxyhexadecanoyl-CoA <=> trans-Hexadec-2-enoyl-CoA + H2O (R04738, EC 4.2.1.17). Catalysed by enoyl-CoA hydratase: GC56T3_1489; enoyl-CoA hydratase: GC56T3_0805.
Step 3: (S)-3-Hydroxyhexadecanoyl-CoA <=> 3-Oxopalmitoyl-CoA. (S)-3-Hydroxyhexadecanoyl-CoA + NAD+ <=> 3-Oxopalmitoyl-CoA + NADH + H+ (R04737, EC 1.1.1.35). Catalysed by 3-hydroxyacyl-CoA dehydrogenase: GC56T3_0495.
Step 4: 3-Oxopalmitoyl-CoA <=> Tetradecanoyl-CoA + Acetyl-CoA. Tetradecanoyl-CoA + Acetyl-CoA <=> CoA + 3-Oxopalmitoyl-CoA (R03991, EC 2.3.1.16). Catalysed by acetyl-CoA acyltransferase: GC56T3_0496, GC56T3_0715, GC56T3_2231.
Step 5: Tetradecanoyl-CoA <=> trans-Tetradec-2-enoyl-CoA. Tetradecanoyl-CoA + FAD <=> trans-Tetradec-2-enoyl-CoA + FADH2 (R03990, EC 1.3.8.7). Catalysed by acyl-CoA dehydrogenase: GC56T3_0712, GC56T3_1857, GC56T3_2235, GC56T3_2544.
Step 6: trans-Tetradec-2-enoyl-CoA <=> (S)-3-Hydroxytetradecanoyl-CoA. (S)-3-Hydroxytetradecanoyl-CoA <=> trans-Tetradec-2-enoyl-CoA + H2O (R04740, EC 4.2.1.17). Catalysed by enoyl-CoA hydratase: GC56T3_1489; enoyl-CoA hydratase: GC56T3_0805.
Step 7: (S)-3-Hydroxytetradecanoyl-CoA <=> 3-Oxotetradecanoyl-CoA. (S)-3-Hydroxytetradecanoyl-CoA + NAD+ <=> 3-Oxotetradecanoyl-CoA + NADH (R04739, EC 1.1.1.35). Catalysed by 3-hydroxyacyl-CoA dehydrogenase: GC56T3_0495.
Step 8: 3-Oxotetradecanoyl-CoA <=> Lauroyl-CoA + Acetyl-CoA. Lauroyl-CoA + Acetyl-CoA <=> CoA + 3-Oxotetradecanoyl-CoA (R03858, EC 2.3.1.16). Catalysed by acetyl-CoA acyltransferase: GC56T3_0496, GC56T3_0715, GC56T3_2231.
Step 9: Lauroyl-CoA <=> 2-trans-Dodecenoyl-CoA. Lauroyl-CoA + FAD <=> 2-trans-Dodecenoyl-CoA + FADH2 (R03857, EC 1.3.8.7). Catalysed by acyl-CoA dehydrogenase: GC56T3_0712, GC56T3_1857, GC56T3_2235, GC56T3_2544.
Step 10: 2-trans-Dodecenoyl-CoA <=> (S)-3-Hydroxydodecanoyl-CoA. (S)-3-Hydroxydodecanoyl-CoA <=> 2-trans-Dodecenoyl-CoA + H2O (R04170, EC 4.2.1.17). Catalysed by enoyl-CoA hydratase: GC56T3_1489; enoyl-CoA hydratase: GC56T3_0805.
Step 11: (S)-3-Hydroxydodecanoyl-CoA <=> 3-Oxododecanoyl-CoA. (S)-3-Hydroxydodecanoyl-CoA + NAD+ <=> 3-Oxododecanoyl-CoA + NADH + H+ (R04741, EC 1.1.1.35). Catalysed by 3-hydroxyacyl-CoA dehydrogenase: GC56T3_0495.
Step 12: 3-Oxododecanoyl-CoA <=> Decanoyl-CoA + Acetyl-CoA. Decanoyl-CoA + Acetyl-CoA <=> CoA + 3-Oxododecanoyl-CoA (R04742, EC 2.3.1.16). Catalysed by acetyl-CoA acyltransferase: GC56T3_0496, GC56T3_0715, GC56T3_2231.
Step 13: Decanoyl-CoA <=> trans-Dec-2-enoyl-CoA. Decanoyl-CoA + FAD <=> trans-Dec-2-enoyl-CoA + FADH2 (R04754, EC 1.3.8.7). Catalysed by acyl-CoA dehydrogenase: GC56T3_0712, GC56T3_1857, GC56T3_2235, GC56T3_2544.
Step 14: trans-Dec-2-enoyl-CoA <=> (S)-Hydroxydecanoyl-CoA. (S)-Hydroxydecanoyl-CoA <=> trans-Dec-2-enoyl-CoA + H2O (R04744, EC 4.2.1.17). Catalysed by enoyl-CoA hydratase: GC56T3_1489; enoyl-CoA hydratase: GC56T3_0805.
Step 15: (S)-Hydroxydecanoyl-CoA <=> 3-Oxodecanoyl-CoA. (S)-Hydroxydecanoyl-CoA + NAD+ <=> 3-Oxodecanoyl-CoA + NADH + H+ (R04743, EC 1.1.1.35). Catalysed by 3-hydroxyacyl-CoA dehydrogenase: GC56T3_0495.
Step 16: 3-Oxodecanoyl-CoA <=> Octanoyl-CoA + Acetyl-CoA. Octanoyl-CoA + Acetyl-CoA <=> CoA + 3-Oxodecanoyl-CoA (R03778, EC 2.3.1.16). Catalysed by acetyl-CoA acyltransferase: GC56T3_0496, GC56T3_0715, GC56T3_2231.
Step 17: Octanoyl-CoA <=> trans-Oct-2-enoyl-CoA. Octanoyl-CoA + FAD <=> trans-Oct-2-enoyl-CoA + FADH2 (R03777, EC 1.3.8.7). Catalysed by acyl-CoA dehydrogenase: GC56T3_0712, GC56T3_1857, GC56T3_2235, GC56T3_2544.
Step 18: trans-Oct-2-enoyl-CoA <=> (S)-3-Hydroxyoctanoyl-CoA. (S)-3-Hydroxyoctanoyl-CoA <=> trans-Oct-2-enoyl-CoA + H2O (R04746, EC 4.2.1.17). Catalysed by enoyl-CoA hydratase: GC56T3_1489; enoyl-CoA hydratase: GC56T3_0805.
Step 19: (S)-3-Hydroxyoctanoyl-CoA <=> 3-Oxooctanoyl-CoA. (S)-3-Hydroxyoctanoyl-CoA + NAD+ <=> 3-Oxooctanoyl-CoA + NADH + H+ (R04745, EC 1.1.1.35). Catalysed by 3-hydroxyacyl-CoA dehydrogenase: GC56T3_0495.
Step 20: 3-Oxooctanoyl-CoA <=> Hexanoyl-CoA + Acetyl-CoA. Hexanoyl-CoA + Acetyl-CoA <=> CoA + 3-Oxooctanoyl-CoA (R04747, EC 2.3.1.16). Catalysed by acetyl-CoA acyltransferase: GC56T3_0496, GC56T3_0715, GC56T3_2231.
Step 21: Hexanoyl-CoA <=> trans-Hex-2-enoyl-CoA. Hexanoyl-CoA + FAD <=> trans-Hex-2-enoyl-CoA + FADH2 (R04751, EC 1.3.8.1, 1.3.8.7). Catalysed by butyryl-CoA dehydrogenase: GC56T3_3378; acyl-CoA dehydrogenase: GC56T3_0712, GC56T3_1857, GC56T3_2235, GC56T3_2544.
Step 22: trans-Hex-2-enoyl-CoA <=> (S)-Hydroxyhexanoyl-CoA. (S)-Hydroxyhexanoyl-CoA <=> trans-Hex-2-enoyl-CoA + H2O (R04749, EC 4.2.1.17). Catalysed by enoyl-CoA hydratase: GC56T3_1489.
Step 23: (S)-Hydroxyhexanoyl-CoA <=> 3-Oxohexanoyl-CoA. (S)-Hydroxyhexanoyl-CoA + NAD+ <=> 3-Oxohexanoyl-CoA + NADH + H+ (R04748, EC 1.1.1.35). Catalysed by 3-hydroxyacyl-CoA dehydrogenase: GC56T3_0495.
Step 24: 3-Oxohexanoyl-CoA <=> Butanoyl-CoA + Acetyl-CoA. Acetyl-CoA + Butanoyl-CoA <=> CoA + 3-Oxohexanoyl-CoA (R01177, EC 2.3.1.16, 2.3.1.9). Catalysed by acetyl-CoA C-acetyltransferase: GC56T3_1853, GC56T3_3381; acetyl-CoA acyltransferase: GC56T3_0496, GC56T3_0715, GC56T3_2231.
Step 25: Butanoyl-CoA <=> Crotonoyl-CoA. Butanoyl-CoA + FAD <=> FADH2 + Crotonoyl-CoA (R01175, EC 1.3.8.1, 1.3.8.7). Catalysed by butyryl-CoA dehydrogenase: GC56T3_3378; acyl-CoA dehydrogenase: GC56T3_0712, GC56T3_1857, GC56T3_2235, GC56T3_2544.
Step 26: Crotonoyl-CoA <=> (S)-3-Hydroxybutanoyl-CoA. (S)-3-Hydroxybutanoyl-CoA <=> Crotonoyl-CoA + H2O (R03026, EC 4.2.1.150, 4.2.1.17). Catalysed by enoyl-CoA hydratase: GC56T3_1489; short-chain-enoyl-CoA hydratase: GC56T3_1518, GC56T3_1906, GC56T3_2073; enoyl-CoA hydratase: GC56T3_0805.
Step 27: (S)-3-Hydroxybutanoyl-CoA <=> Acetoacetyl-CoA. (S)-3-Hydroxybutanoyl-CoA + NAD+ <=> Acetoacetyl-CoA + NADH + H+ (R01975, EC 1.1.1.35). Catalysed by 3-hydroxyacyl-CoA dehydrogenase: GC56T3_0495.
Step 28: Acetoacetyl-CoA <=> Acetyl-CoA. 2 Acetyl-CoA <=> CoA + Acetoacetyl-CoA (R00238, EC 2.3.1.16, 2.3.1.9). Catalysed by acetyl-CoA C-acetyltransferase: GC56T3_1853, GC56T3_3381; acetyl-CoA acyltransferase: GC56T3_0496, GC56T3_0715, GC56T3_2231.

Citrate cycle (TCA cycle, Krebs cycle) (module M00009, complete in this genome)
Step 1: Acetyl-CoA + Oxaloacetate <=> Citrate. Citrate + CoA <=> Acetyl-CoA + H2O + Oxaloacetate (R00351, EC 2.3.3.5). Catalysed by 2-methylcitrate synthase: GC56T3_0757.
Step 2: Citrate <=> Isocitrate. Citrate <=> cis-Aconitate + H2O (R01325, EC 4.2.1.3). Catalysed by aconitate hydratase A / 2-methylisocitrate dehydratase: GC56T3_2200. Then: Isocitrate <=> cis-Aconitate + H2O (R01900, EC 4.2.1.3). Catalysed by aconitate hydratase A / 2-methylisocitrate dehydratase: GC56T3_2200. Alternatively: Citrate <=> Isocitrate (R01324, EC 4.2.1.3). Catalysed by aconitate hydratase A / 2-methylisocitrate dehydratase: GC56T3_2200.
Step 3: Isocitrate <=> 2-Oxoglutarate. Isocitrate + NADP+ <=> Oxalosuccinate + NADPH + H+ (R01899, EC 1.1.1.42). Catalysed by isocitrate dehydrogenase: GC56T3_0758. Then: Oxalosuccinate <=> 2-Oxoglutarate + CO2 (R00268, EC 1.1.1.42). Catalysed by isocitrate dehydrogenase: GC56T3_0758. Alternatively: Isocitrate + NADP+ <=> 2-Oxoglutarate + CO2 + NADPH + H+ (R00267, EC 1.1.1.42). Catalysed by isocitrate dehydrogenase: GC56T3_0758.
Step 4: 2-Oxoglutarate + Enzyme N6-(lipoyl)lysine => [Dihydrolipoyllysine-residue succinyltransferase] S-succinyldihydrolipoyllysine. 2-Oxoglutarate + Thiamin diphosphate <=> 3-Carboxy-1-hydroxypropyl-ThPP + CO2 (R00621, EC 1.2.4.2). Catalysed by 2-oxoglutarate dehydrogenase E1 component: GC56T3_2549. Then: 3-Carboxy-1-hydroxypropyl-ThPP + Enzyme N6-(lipoyl)lysine <=> [Dihydrolipoyllysine-residue succinyltransferase] S-succinyldihydrolipoyllysine + Thiamin diphosphate (R03316, EC 1.2.4.2). Catalysed by 2-oxoglutarate dehydrogenase E1 component: GC56T3_2549. Alternatively: 2-Oxoglutarate + Enzyme N6-(lipoyl)lysine <=> [Dihydrolipoyllysine-residue succinyltransferase] S-succinyldihydrolipoyllysine + CO2 (R01700, EC 1.2.4.2). Catalysed by 2-oxoglutarate dehydrogenase E1 component: GC56T3_2549.
Step 5: [Dihydrolipoyllysine-residue succinyltransferase] S-succinyldihydrolipoyllysine => Succinyl-CoA + Enzyme N6-(dihydrolipoyl)lysine. Succinyl-CoA + Enzyme N6-(dihydrolipoyl)lysine <=> CoA + [Dihydrolipoyllysine-residue succinyltransferase] S-succinyldihydrolipoyllysine (R02570, EC 2.3.1.61). Catalysed by 2-oxoglutarate dehydrogenase E2 component (dihydrolipoamide succinyltransferase): GC56T3_2548.
Step 6: Enzyme N6-(dihydrolipoyl)lysine <=> Enzyme N6-(lipoyl)lysine. Enzyme N6-(dihydrolipoyl)lysine + NAD+ <=> Enzyme N6-(lipoyl)lysine + NADH + H+ (R07618, EC 1.8.1.4). Catalysed by dihydrolipoyl dehydrogenase: GC56T3_1111, GC56T3_2512.
  Alternative to steps 4-5: 2-Oxoglutarate <=> Succinyl-CoA. 2 Reduced ferredoxin + Succinyl-CoA + CO2 + 2 H+ <=> 2 Oxidized ferredoxin + 2-Oxoglutarate + CoA (R01197, EC 1.2.7.11, 1.2.7.3). Catalysed by 2-oxoglutarate/2-oxoacid ferredoxin oxidoreductase subunit alpha: GC56T3_2250; 2-oxoglutarate/2-oxoacid ferredoxin oxidoreductase subunit beta: GC56T3_2249.
Step 7: Succinyl-CoA <=> Succinate. ATP + Succinate + CoA <=> ADP + Orthophosphate + Succinyl-CoA (R00405, EC 6.2.1.5). Catalysed by succinyl-CoA synthetase alpha subunit: GC56T3_2344; succinyl-CoA synthetase beta subunit: GC56T3_2345.
Step 8: Succinate <=> Fumarate. Quinone + Succinate <=> Hydroquinone + Fumarate (R02164, EC 1.3.5.1). Catalysed by succinate dehydrogenase flavoprotein subunit: GC56T3_0820; succinate dehydrogenase iron-sulfur subunit: GC56T3_0821; succinate dehydrogenase cytochrome b subunit: GC56T3_0819.
Step 9: Fumarate <=> (S)-Malate. (S)-Malate <=> Fumarate + H2O (R01082, EC 4.2.1.2). Catalysed by fumarate hydratase, class I: GC56T3_3042; fumarate hydratase, class II: GC56T3_0293.
Step 10: (S)-Malate <=> Oxaloacetate. (S)-Malate + NAD+ <=> Oxaloacetate + NADH + H+ (R00342, EC 1.1.1.37). Catalysed by malate dehydrogenase: GC56T3_0759. Alternatively: (S)-Malate + Quinone <=> Oxaloacetate + Hydroquinone (R00361, EC 1.1.5.4). Catalysed by malate dehydrogenase (quinone): GC56T3_2145.

Tetrahydrofolate biosynthesis, GTP => THF (module M00126, complete in this genome)
Step 1: GTP <=> Formamidopyrimidine nucleoside triphosphate. GTP + H2O <=> Formamidopyrimidine nucleoside triphosphate (R00428, EC 3.5.4.16). Catalysed by GTP cyclohydrolase IA: GC56T3_1288.
Step 2: Formamidopyrimidine nucleoside triphosphate <=> 2,5-Diaminopyrimidine nucleoside triphosphate. Formamidopyrimidine nucleoside triphosphate + H2O <=> 2,5-Diaminopyrimidine nucleoside triphosphate + Formate (R05046, EC 3.5.4.16). Catalysed by GTP cyclohydrolase IA: GC56T3_1288.
Step 3: 2,5-Diaminopyrimidine nucleoside triphosphate <=> 2,5-Diamino-6-(5'-triphosphoryl-3',4'-trihydroxy-2'-oxopentyl)-amino-4-oxopyrimidine (R05048, EC 3.5.4.16). Catalysed by GTP cyclohydrolase IA: GC56T3_1288.
Step 4: 2,5-Diamino-6-(5'-triphosphoryl-3',4'-trihydroxy-2'-oxopentyl)-amino-4-oxopyrimidine <=> 7,8-Dihydroneopterin 3'-triphosphate. 7,8-Dihydroneopterin 3'-triphosphate + H2O <=> 2,5-Diamino-6-(5'-triphosphoryl-3',4'-trihydroxy-2'-oxopentyl)-amino-4-oxopyrimidine (R04639, EC 3.5.4.16). Catalysed by GTP cyclohydrolase IA: GC56T3_1288.
Step 5: 7,8-Dihydroneopterin 3'-triphosphate <=> Dihydroneopterin phosphate. Reaction R04638. No gene is listed for this step.
Step 6: Dihydroneopterin phosphate <=> 7,8-Dihydroneopterin. Reaction R04621. No gene is listed for this step.
  Alternative to steps 5-6: 7,8-Dihydroneopterin 3'-triphosphate <=> 7,8-Dihydroneopterin. 7,8-Dihydroneopterin 3'-triphosphate + 3 H2O <=> 7,8-Dihydroneopterin + 3 Orthophosphate (R04620, EC 3.1.3.1). Catalysed by alkaline phosphatase: GC56T3_0792.
Step 7: 7,8-Dihydroneopterin <=> 6-(Hydroxymethyl)-7,8-dihydropterin. 7,8-Dihydroneopterin <=> Glycolaldehyde + 6-(Hydroxymethyl)-7,8-dihydropterin (R03504, EC 4.1.2.25). Catalysed by 7,8-dihydroneopterin aldolase/epimerase/oxygenase: GC56T3_0069.
Step 8: 6-(Hydroxymethyl)-7,8-dihydropterin <=> 6-Hydroxymethyl-7,8-dihydropterin diphosphate. ATP + 6-(Hydroxymethyl)-7,8-dihydropterin <=> AMP + 6-Hydroxymethyl-7,8-dihydropterin diphosphate (R03503, EC 2.7.6.3). Catalysed by 2-amino-4-hydroxy-6-hydroxymethyldihydropteridine diphosphokinase: GC56T3_0070.
Step 9: From the product of step 7: 6-(Hydroxymethyl)-7,8-dihydropterin <=> Dihydropteroate. 6-(Hydroxymethyl)-7,8-dihydropterin + 4-Aminobenzoate <=> Dihydropteroate + H2O (R03066, EC 2.5.1.15). Catalysed by dihydropteroate synthase: GC56T3_0068.
Step 10: From the product of step 8: 6-Hydroxymethyl-7,8-dihydropterin diphosphate <=> Dihydropteroate. 6-Hydroxymethyl-7,8-dihydropterin diphosphate + 4-Aminobenzoate <=> Diphosphate + Dihydropteroate (R03067, EC 2.5.1.15). Catalysed by dihydropteroate synthase: GC56T3_0068.
Step 11: Dihydropteroate <=> Dihydrofolate. ATP + Dihydropteroate + L-Glutamate <=> ADP + Orthophosphate + Dihydrofolate (R02237, EC 6.3.2.12, 6.3.2.17). Catalysed by dihydrofolate synthase / folylpolyglutamate synthase: GC56T3_0854.
Step 12: Dihydrofolate <=> Tetrahydrofolate. Tetrahydrofolate + NAD+ <=> Dihydrofolate + NADH + H+ (R00936, EC 1.5.1.3). Catalysed by dihydrofolate reductase: GC56T3_1764. Alternatively: Tetrahydrofolate + NADP+ <=> Dihydrofolate + NADPH + H+ (R00939, EC 1.5.1.3). Catalysed by dihydrofolate reductase: GC56T3_1764.

Valine/isoleucine biosynthesis, pyruvate => valine / 2-oxobutanoate => isoleucine (module M00019, complete in this genome)
Step 1: Pyruvate <=> (S)-2-Acetolactate. (S)-2-Acetolactate + CO2 <=> 2 Pyruvate (R00226, EC 2.2.1.6). Catalysed by acetolactate synthase I/II/III large subunit: GC56T3_0426, GC56T3_0829, GC56T3_1463; acetolactate synthase I/III small subunit: GC56T3_0830.
Step 2: (S)-2-Acetolactate <=> 3-Hydroxy-3-methyl-2-oxobutanoic acid (R05071, EC 1.1.1.86). Catalysed by ketol-acid reductoisomerase: GC56T3_0832.
Step 3: 3-Hydroxy-3-methyl-2-oxobutanoic acid => (R)-2,3-Dihydroxy-3-methylbutanoate. (R)-2,3-Dihydroxy-3-methylbutanoate + NADP+ <=> 3-Hydroxy-3-methyl-2-oxobutanoic acid + NADPH + H+ (R04440, EC 1.1.1.86). Catalysed by ketol-acid reductoisomerase: GC56T3_0832.
  Alternative to steps 2-3: (S)-2-Acetolactate => (R)-2,3-Dihydroxy-3-methylbutanoate. (R)-2,3-Dihydroxy-3-methylbutanoate + NADP+ <=> (S)-2-Acetolactate + NADPH + H+ (R04439, EC 1.1.1.86). Catalysed by ketol-acid reductoisomerase: GC56T3_0832.
Step 4: (R)-2,3-Dihydroxy-3-methylbutanoate <=> 3-Methyl-2-oxobutanoic acid. (R)-2,3-Dihydroxy-3-methylbutanoate <=> 3-Methyl-2-oxobutanoic acid + H2O (R04441, EC 4.2.1.9). Catalysed by dihydroxy-acid dehydratase: GC56T3_1482, GC56T3_1545.
Step 5: 3-Methyl-2-oxobutanoic acid <=> L-Valine. L-Valine + 2-Oxoglutarate <=> 3-Methyl-2-oxobutanoic acid + L-Glutamate (R01214, EC 2.6.1.42). Catalysed by branched-chain amino acid aminotransferase: GC56T3_0828.
Step 6: New starting compound: 2-Oxobutanoate <=> (S)-2-Aceto-2-hydroxybutanoate. Pyruvate + 2-Oxobutanoate <=> (S)-2-Aceto-2-hydroxybutanoate + CO2 (R08648, EC 2.2.1.6). Catalysed by acetolactate synthase I/II/III large subunit: GC56T3_0426, GC56T3_0829, GC56T3_1463; acetolactate synthase I/III small subunit: GC56T3_0830.
Step 7: (S)-2-Aceto-2-hydroxybutanoate <=> (R)-3-Hydroxy-3-methyl-2-oxopentanoate (R05069, EC 1.1.1.86). Catalysed by ketol-acid reductoisomerase: GC56T3_0832.
Step 8: (R)-3-Hydroxy-3-methyl-2-oxopentanoate => (R)-2,3-Dihydroxy-3-methylpentanoate. (R)-2,3-Dihydroxy-3-methylpentanoate + NADP+ <=> (R)-3-Hydroxy-3-methyl-2-oxopentanoate + NADPH + H+ (R05068, EC 1.1.1.86). Catalysed by ketol-acid reductoisomerase: GC56T3_0832.
Step 9: (R)-2,3-Dihydroxy-3-methylpentanoate <=> (S)-3-Methyl-2-oxopentanoic acid. (R)-2,3-Dihydroxy-3-methylpentanoate <=> (S)-3-Methyl-2-oxopentanoic acid + H2O (R05070, EC 4.2.1.9). Catalysed by dihydroxy-acid dehydratase: GC56T3_1482, GC56T3_1545.
Step 10: (S)-3-Methyl-2-oxopentanoic acid <=> L-Isoleucine. L-Isoleucine + 2-Oxoglutarate <=> (S)-3-Methyl-2-oxopentanoic acid + L-Glutamate (R02199, EC 2.6.1.42). Catalysed by branched-chain amino acid aminotransferase: GC56T3_0828.

De novo purine biosynthesis, PRPP + glutamine => IMP (module M00048, complete in this genome)
Step 1: 5-Phospho-alpha-D-ribose 1-diphosphate + L-Glutamine <=> 5-Phosphoribosylamine. 5-Phosphoribosylamine + Diphosphate + L-Glutamate <=> L-Glutamine + 5-Phospho-alpha-D-ribose 1-diphosphate + H2O (R01072, EC 2.4.2.14). Catalysed by amidophosphoribosyltransferase: GC56T3_0315.
Step 2: 5-Phosphoribosylamine <=> 5'-Phosphoribosylglycinamide. ATP + 5-Phosphoribosylamine + Glycine <=> ADP + Orthophosphate + 5'-Phosphoribosylglycinamide (R04144, EC 6.3.4.13). Catalysed by phosphoribosylamine---glycine ligase: GC56T3_0319.
Step 3: 5'-Phosphoribosylglycinamide <=> 5'-Phosphoribosyl-N-formylglycinamide. 10-Formyltetrahydrofolate + 5'-Phosphoribosylglycinamide <=> Tetrahydrofolate + 5'-Phosphoribosyl-N-formylglycinamide (R04325, EC 2.1.2.2). Catalysed by phosphoribosylglycinamide formyltransferase 1: GC56T3_0317.
Step 4: 5'-Phosphoribosyl-N-formylglycinamide <=> 2-(Formamido)-N1-(5'-phosphoribosyl)acetamidine. ATP + 5'-Phosphoribosyl-N-formylglycinamide + L-Glutamine + H2O <=> ADP + Orthophosphate + 2-(Formamido)-N1-(5'-phosphoribosyl)acetamidine + L-Glutamate (R04463, EC 6.3.5.3). Catalysed by phosphoribosylformylglycinamidine synthase subunit PurS: GC56T3_0312; phosphoribosylformylglycinamidine synthase subunit PurQ / glutaminase: GC56T3_0313; phosphoribosylformylglycinamidine synthase subunit PurL: GC56T3_0314.
Step 5: 2-(Formamido)-N1-(5'-phosphoribosyl)acetamidine <=> Aminoimidazole ribotide. ATP + 2-(Formamido)-N1-(5'-phosphoribosyl)acetamidine <=> ADP + Orthophosphate + Aminoimidazole ribotide (R04208, EC 6.3.3.1). Catalysed by phosphoribosylformylglycinamidine cyclo-ligase: GC56T3_0316.
Step 6: Aminoimidazole ribotide <=> 5-Carboxyamino-1-(5-phospho-D-ribosyl)imidazole. ATP + Aminoimidazole ribotide + HCO3- <=> ADP + Orthophosphate + 5-Carboxyamino-1-(5-phospho-D-ribosyl)imidazole (R07404, EC 6.3.4.18). Catalysed by 5-(carboxyamino)imidazole ribonucleotide synthase: GC56T3_0309.
Step 7: 5-Carboxyamino-1-(5-phospho-D-ribosyl)imidazole <=> 1-(5-Phospho-D-ribosyl)-5-amino-4-imidazolecarboxylate (R07405, EC 5.4.99.18). Catalysed by 5-(carboxyamino)imidazole ribonucleotide mutase: GC56T3_0308.
Step 8: 1-(5-Phospho-D-ribosyl)-5-amino-4-imidazolecarboxylate <=> 1-(5'-Phosphoribosyl)-5-amino-4-(N-succinocarboxamide)-imidazole. ATP + 1-(5-Phospho-D-ribosyl)-5-amino-4-imidazolecarboxylate + L-Aspartate <=> ADP + Orthophosphate + 1-(5'-Phosphoribosyl)-5-amino-4-(N-succinocarboxamide)-imidazole (R04591, EC 6.3.2.6). Catalysed by phosphoribosylaminoimidazole-succinocarboxamide synthase: GC56T3_0311.
Step 9: 1-(5'-Phosphoribosyl)-5-amino-4-(N-succinocarboxamide)-imidazole <=> 1-(5'-Phosphoribosyl)-5-amino-4-imidazolecarboxamide. 1-(5'-Phosphoribosyl)-5-amino-4-(N-succinocarboxamide)-imidazole <=> Fumarate + 1-(5'-Phosphoribosyl)-5-amino-4-imidazolecarboxamide (R04559, EC 4.3.2.2). Catalysed by adenylosuccinate lyase: GC56T3_0310.
